Valine, leucine, and isoleucine metabolism in Enterobacter cloacae subsp cloacae ENHKU01
Subsystem of AGORA2 Enterobacter cloacae subsp cloacae ENHKU01, a genome-scale metabolic model of Enterobacter cloacae subsp cloacae ENHKU01, version 2.01. It holds 35 reactions and 47 genes.

- 2 isobutyryl-CoA(4-) + O2 -> 2 2-Methylprop-2-enoyl-CoA + 2 H2O in the cytosol. acyl-CoA dehydrogenase (Isobutiryl-CoA) (EC 1.3.8.1), encoded by ECENHK_RS04695.
- L-2-aminoadipate(1-) + 3 ATP + L-cysteine + H2O + L-valine <-> 3 AMP + delta(L-2-Aminoadipyl)-L-cysteinyl-D-valine + 3 H+ + 3 Diphosphate in the cytosol. L-2-aminohexanedioate:L-cysteine:L-valine ligase (AMP-forming, valine-inverting), encoded by WP_014885189.1.
- L-leucine <-> (3R)-beta-Leucine in the cytosol. (2S)-alpha-Leucine 2,3-aminomutase, encoded by ECENHK_RS15535.
- (R)-2,3-Dihydroxy-3-methylbutanoate -> 3-methyl-2-oxobutanoate + H2O in the cytosol. dihydroxy-acid dehydratase (2,3-dihydroxy-3-methylbutanoate) (EC 4.2.1.9), encoded by 1211025.3.4277.peg or 1211025.3.518.peg.
- 3-Carboxy-3-hydroxy-4-methylpentanoate + CoA + H+ <-> 3-methyl-2-oxobutanoate + Acetyl-CoA + H2O in the cytosol. 3-methyl-2-oxobutanoate synthase (EC 2.3.3.13, 4.1.3.12), encoded by 1211025.3.3461.peg or 1211025.3.758.peg.
- 2-Oxoglutarate + L-valine <-> 3-methyl-2-oxobutanoate + L-glutamate in the cytosol. Valine Transaminase (EC 2.6.1.42, 2.6.1.6), encoded by 1211025.3.4278_18.peg.
- Pyruvate + L-valine <-> 3-methyl-2-oxobutanoate + L-alanine in the cytosol. Valine-pyruvate aminotransferase, reversible (EC 2.6.1.66), encoded by 1211025.3.182.peg.
- 2-Oxoglutarate + L-isoleucine <-> 3-methyl-2-oxopentanoate + L-glutamate in the cytosol. Isoleucine Transaminase (EC 2.6.1.42), encoded by 1211025.3.4278_18.peg.
- 3-methyl-2-oxopentanoate + CoA + NAD+ -> 2-methylbutanoyl-CoA(4-) + CO2 + NADH in the cytosol. 2-oxoisovalerate dehydrogenase (acylating; 3-methyl-2-oxopentanoate) (EC 1.2.1.25), no gene assigned.
- 2 2-methylbutanoyl-CoA(4-) + O2 -> 2 2-methylcrotonoyl-CoA(4-) + 2 H2O in the cytosol. (S)-2-methylbutanoyl-CoA:oxygen 2,3-oxidoreductase (EC 1.3.8.1), encoded by ECENHK_RS04695.
- 2-Oxoglutarate + L-leucine <-> 4-methyl-2-oxopentanoate + L-glutamate in the cytosol. Leucine Transaminase (EC 2.6.1.42, 2.6.1.6, 2.6.1.67), encoded by 1211025.3.4278_18.peg.
- 4-methyl-2-oxopentanoate + CoA + NAD+ <-> CO2 + Isovaleryl-CoA + NADH in the cytosol. 2-oxoisovalerate dehydrogenase (acylating; 4-methyl-2-oxopentaoate) (EC 1.2.1.25), no gene assigned.
- 3-hydroxy-2-methylpropanoate + NAD+ -> 2-methyl-3-oxopropanoate + H+ + NADH in the cytosol. 3 hydroxyisobutyrate dehydrogenase (EC 1.1.1.31), encoded by ECENHK_RS21415 or WP_071819768.1 or ECENHK_RS15885.
- 2-methyl-3-oxopropanoate + CoA + NAD+ -> CO2 + NADH + Propanoyl-CoA in the cytosol. methylmalonate-semialdehyde dehydrogenase (EC 1.2.1.27), encoded by ECENHK_RS16525.
- D-erythro-3-Methylmalate + NAD+ -> 2-Oxobutanoate + CO2 + NADH in the cytosol. (2R,3S)-3-methylmalate:NAD+ oxidoreductase, encoded by 1211025.3.757.peg.
- 2-Oxobutanoate + Hydroxy ethyl Thiamin diphosphate <-> (S)-2-Aceto-2-hydroxybutanoate + Thiamine diphosphate in the cytosol. (S)-2-Aceto-2-hydroxybutanoate pyruvate-lyase (carboxylating) (EC 2.2.1.6), encoded by 1211025.3.4279_7.peg or 1211025.3.4280_6.peg or 1211025.3.762_6.peg or 1211025.3.763_7.peg or 1211025.3.79_6.peg or 1211025.3.80_7.peg.
- (S)-2-Aceto-2-hydroxybutanoate <-> (R)-3-Hydroxy-3-methyl-2-oxopentanoate in the cytosol. (S)-2-Aceto-2-hydroxybutanoate isomerase (EC 1.1.1.86, 5.4.99.3), encoded by (ECENHK_RS21760 or WP_014885673.1) or (WP_014885673.1 or ECENHK_RS21760).
- (R)-2,3-Dihydroxy-3-methylpentanoate + NADP+ <-> (R)-3-Hydroxy-3-methyl-2-oxopentanoate + H+ + NADPH in the cytosol. (R)-2,3-Dihydroxy-3-methylpentanoate:NADP+ oxidoreductase (EC 1.1.1.86), encoded by (ECENHK_RS21760 or WP_014885673.1) or (ECENHK_RS21760 or WP_014885673.1).
- (S)-2-Aceto-2-hydroxybutanoate + H+ + NADPH <-> (R)-2,3-Dihydroxy-3-methylpentanoate + NADP+ in the cytosol. ketol-acid reductoisomerase (2-Acetolactate) (EC 1.1.1.86), encoded by 1211025.3.4274.peg.
- (R)-2,3-Dihydroxy-3-methylpentanoate -> 3-methyl-2-oxopentanoate + H2O in the cytosol. Dihydroxy-acid dehydratase (2,3-dihydroxy-3-methylpentanoate) (EC 4.2.1.9), encoded by 1211025.3.4277.peg or 1211025.3.518.peg.
- H+ + Pyruvate + Thiamine diphosphate -> CO2 + Hydroxy ethyl Thiamin diphosphate in the cytosol. pyruvatethiamin diphosphate acetaldehydetransferase (EC 2.2.1.6), encoded by ECENHK_RS16080 or ((WP_014882536.1 or ECENHK_RS21785 or ECENHK_RS03910 or ECENHK_RS00400) and (ECENHK_RS03905 or ECENHK_RS00395 or ECENHK_RS21790)) or ECENHK_RS06065 or ECENHK_RS04090 or (WP_014881930.1 or WP_014882900.1 or WP_014882918.1) or ECENHK_RS16080.
- (S)-2-Acetolactate + Thiamine diphosphate <-> Hydroxy ethyl Thiamin diphosphate + Pyruvate in the cytosol. 2-Acetolactate pyruvate-lyase (carboxylating) (EC 2.2.1.6), encoded by 1211025.3.4279_7.peg or 1211025.3.4280_6.peg or 1211025.3.762_6.peg or 1211025.3.763_7.peg or 1211025.3.79_6.peg or 1211025.3.80_7.peg.
- H+ + 2 Pyruvate -> (S)-2-Acetolactate + CO2 in the cytosol. acetolactate synthase (EC 2.2.1.6), encoded by WP_014882918.1 or WP_014882900.1 or WP_014881930.1.
- (S)-2-Acetolactate <-> 2-Oxo-3-hydroxyisovalerate in the cytosol. (S)-2-Acetolactate isomerase (EC 5.4.99.3, 1.1.1.86), encoded by 1211025.3.4274.peg.
- (R)-2,3-Dihydroxy-3-methylbutanoate + NADP+ <-> 2-Oxo-3-hydroxyisovalerate + H+ + NADPH in the cytosol. ketol-acid reductoisomerase (2,3-dihydroxy-3-methylbutanoate) (EC 1.1.1.86), encoded by 1211025.3.4274.peg.
- (R)-2,3-Dihydroxy-3-methylbutanoate + NADP+ <-> (S)-2-Acetolactate + H+ + NADPH in the cytosol. ketol-acid reductoisomerase (2,3-dihydroxy-3-methylbutanoate) (EC 1.1.1.86), encoded by 1211025.3.4274.peg.
- S-Acetyldihydrolipoamide + Thiamine diphosphate -> Hydroxy ethyl Thiamin diphosphate + lipoamide in the cytosol. Lipoamide synthase (EC 1.2.4.1), encoded by ECENHK_RS04090.
- 3-Carboxy-2-hydroxy-4-methylpentanoate + NAD+ <-> 3-Carboxy-4-methyl-2-oxopentanoate + H+ + NADH in the cytosol. 3-isopropylmalate dehydrogenase (EC 1.1.1.85), encoded by 1211025.3.757.peg.
- 3-Carboxy-4-methyl-2-oxopentanoate + H+ -> 4-methyl-2-oxopentanoate + CO2 in the cytosol. 2-Oxo-4-methyl-3-carboxypentanoate decarboxylation (EC 1.1.1.85), no gene assigned.
- 3-Carboxy-2-hydroxy-4-methylpentanoate <-> 2-Isopropylmaleate + H2O in the cytosol. 3-isopropylmalate dehydratase (EC 4.2.1.33), encoded by 1211025.3.755_16.peg or 1211025.3.756_15.peg.
- 2-Isopropylmaleate + H2O <-> 3-Carboxy-3-hydroxy-4-methylpentanoate in the cytosol. 2-isopropylmalate hydratase (EC 4.2.1.33), encoded by 1211025.3.755_16.peg or 1211025.3.756_15.peg.
- 2-methylacetoacetyl-CoA(4-) + CoA -> Acetyl-CoA + Propanoyl-CoA in the cytosol. 2-Methylacetyl-CoA thiolase (EC 2.3.1.16), encoded by ECENHK_RS21420 or ECENHK_RS09405 or WP_008501515.1 or WP_014884685.1 or ECENHK_RS15890 or ECENHK_RS18280.
- L-erythro-3-Methylmalyl-CoA <-> H2O + H+ + Mesaconyl-CoA in the cytosol. (2R,3S)-2-methylmalyl-CoA hydro-lyase (2-methylfumaryl-CoA-forming), encoded by ECENHK_RS15885 or WP_014884079.1 or ECENHK_RS21415.
- CoA + 3-oxopropanoate + NAD+ -> Acetyl-CoA + CO2 + NADH in the cytosol. methylmalonate-semialdehyde dehydrogenase (malonic semialdehyde) (EC 1.2.1.27), encoded by ECENHK_RS16525.
- Acetoacetate + Succinyl-CoA -> Acetoacetyl-CoA + Succinate in the cytosol. 3-oxoacid CoA-transferase (Succinyl-CoA: acetoacetate) (EC 2.8.3.5), encoded by ECENHK_RS09410 or ECENHK_RS09415.